One subsystem of FNEB6-bin-3 (celawson87/reverseEcology), a genome-scale metabolic model of an organism or community that the file does not name: 3 reactions and 2 genes.
The model file names no subsystems; reactions are grouped by the subsystem or pathway that their identifiers have in BiGG, VMH, KEGG or MetaCyc, so a group may be only a fragment of its pathway.

1. 4-hydroxy-5-phenyltetrahydro-1,3-oxazin-2-one:NAD+ oxidoreductase, EC 1.1.1.1
   NAD + 4-Hydroxy-5-phenyltetrahydro-1,3-oxazin-2-one <=> NADH + H+ + 5-Phenyl-1,3-oxazinane-2,4-dione  (cytosol)
   Genes: FNEB6-bin-3_CDS_1930 or FNEB6-bin-3_CDS_1863

2. alcophosphamide:NAD+ oxidoreductase, EC 1.1.1.1
   NADH + H+ + Aldophosphamide <=> NAD + Alcophosphamide  (cytosol)
   Genes: FNEB6-bin-3_CDS_1930 or FNEB6-bin-3_CDS_1863

3. 2-phenyl-1,3-propanediol monocarbamate:NAD+ oxidoreductase, EC 1.1.1.1
   NAD + 2-Phenyl-1,3-propanediol monocarbamate <=> NADH + H+ + 3-Carbamoyl-2-phenylpropionaldehyde  (cytosol)
   Genes: FNEB6-bin-3_CDS_1930 or FNEB6-bin-3_CDS_1863

Genes: FNEB6-bin-3_CDS_1930, FNEB6-bin-3_CDS_1863

Subsystem: Drug metabolism - cytochrome P450